A KEGG organism pathway
Organism: Cherax quadricarinatus (Australian red claw crayfish) (Eukaryotes > Animals > other Arthropods > Crustaceans)
The steps and any description are KEGG's general ones. This genome's genes are matched to them by orthology.

[Reaction sequence 1]
1. Oxaloacetate + Acetyl-CoA => Citrate. Citrate + CoA <=> Acetyl-CoA + H2O + Oxaloacetate (R00351, EC 2.3.3.1). Catalysed by citrate synthase: kdn (128691642).
2. Citrate => Isocitrate. Citrate <=> cis-Aconitate + H2O (R01325, EC 4.2.1.3). Catalysed by aconitate hydratase: 128687167, 128698412. Then: Isocitrate <=> cis-Aconitate + H2O (R01900, EC 4.2.1.3). Catalysed by aconitate hydratase: 128687167, 128698412. Alternatively: Citrate <=> Isocitrate (R01324, EC 4.2.1.3). Catalysed by aconitate hydratase: 128687167, 128698412.
3. Isocitrate => 2-Oxoglutarate. Isocitrate + NADP+ <=> Oxalosuccinate + NADPH + H+ (R01899, EC 1.1.1.42). Catalysed by isocitrate dehydrogenase: 128686932, Idh (128689377). Then: Oxalosuccinate <=> 2-Oxoglutarate + CO2 (R00268, EC 1.1.1.42). Catalysed by isocitrate dehydrogenase: 128686932, Idh. Alternatively: Isocitrate + NADP+ <=> 2-Oxoglutarate + CO2 + NADPH + H+ (R00267, EC 1.1.1.42). Catalysed by isocitrate dehydrogenase: 128686932, Idh. Alternatively: Isocitrate + NAD+ <=> 2-Oxoglutarate + CO2 + NADH + H+ (R00709, EC 1.1.1.41). Catalysed by isocitrate dehydrogenase (NAD+): 128689916, Idh3b (128695966), Idh3a (128705653).

[Further reactions]
  3-Methyl-2-oxobutanoic acid <=> L-Valine. L-Valine + 2-Oxoglutarate <=> 3-Methyl-2-oxobutanoic acid + L-Glutamate (R01214, EC 2.6.1.42). Catalysed by branched-chain amino acid aminotransferase: Bcat (128687243).
  (S)-3-Methyl-2-oxopentanoic acid <=> L-Isoleucine. L-Isoleucine + 2-Oxoglutarate <=> (S)-3-Methyl-2-oxopentanoic acid + L-Glutamate (R02199, EC 2.6.1.42). Catalysed by branched-chain amino acid aminotransferase: Bcat.
  N-Acetylornithine => L-Ornithine. N-Acetylornithine + H2O <=> Acetate + L-Ornithine (R00669, EC 3.5.1.14). Catalysed by aminoacylase: 128697092, 128705498, 138854467.
  2-Oxoglutarate <=> L-Glutamate. L-Alanine + 2-Oxoglutarate <=> Pyruvate + L-Glutamate (R00258, EC 2.6.1.2). Catalysed by alanine transaminase: 128692641.
  Links 2-Oxoglutarate + L-Phenylalanine and L-Glutamate + Phenylpyruvate. L-Phenylalanine + 2-Oxoglutarate <=> Phenylpyruvate + L-Glutamate (R00694, EC 2.6.1.1). Catalysed by aspartate aminotransferase, cytoplasmic: Got1 (128685752); aspartate aminotransferase, mitochondrial: Got2 (128699111).
  Links 2-Oxoglutarate + L-Tyrosine and L-Glutamate + 3-(4-Hydroxyphenyl)pyruvate. L-Tyrosine + 2-Oxoglutarate <=> 3-(4-Hydroxyphenyl)pyruvate + L-Glutamate (R00734, EC 2.6.1.1). Catalysed by aspartate aminotransferase, cytoplasmic: Got1; aspartate aminotransferase, mitochondrial: Got2.
  2-Oxoglutarate => Succinyl-CoA. 2-Oxoglutarate + CoA + NAD+ <=> Succinyl-CoA + CO2 + NADH + H+ (R08549, EC 1.2.1.105). Catalysed by 2-oxoglutarate dehydrogenase E1 component: Ogdh (128701534); dihydrolipoyl dehydrogenase: 128687368; 2-oxoglutarate dehydrogenase E2 component (dihydrolipoamide succinyltransferase): 128703619.
  2-Oxoadipate => Glutaryl-CoA. 2-Oxoadipate + CoA + NAD+ <=> Glutaryl-CoA + CO2 + NADH + H+ (R01933, EC 1.2.1.-). Catalysed by dihydrolipoyl dehydrogenase: 128687368; 2-oxoglutarate dehydrogenase E2 component (dihydrolipoamide succinyltransferase): 128703619; 2-oxoadipate dehydrogenase E1 component: 128696082.
  2-Oxoadipate <=> L-2-Aminoadipate. L-2-Aminoadipate + 2-Oxoglutarate <=> 2-Oxoadipate + L-Glutamate (R01939, EC 2.6.1.39). Catalysed by kynurenine/2-aminoadipate aminotransferase: 128694890, 128697417, 128697519, 138853983.
  Pyruvate => Acetyl-CoA. Pyruvate + CoA + NAD+ <=> Acetyl-CoA + CO2 + NADH + H+ (R00209, EC 1.2.1.104). Catalysed by pyruvate dehydrogenase E1 component subunit alpha: 128694712; pyruvate dehydrogenase E1 component subunit beta: Pdhb (128687466); dihydrolipoyl dehydrogenase: 128687368; pyruvate dehydrogenase E2 component (dihydrolipoyllysine-residue acetyltransferase): muc (128698815).
  3-Methyl-2-oxobutanoic acid => 2-Methylpropanoyl-CoA. 3-Methyl-2-oxobutanoic acid + CoA + NAD+ <=> 2-Methylpropanoyl-CoA + CO2 + NADH + H+ (R01210, EC 1.2.1.25). Catalysed by 2-oxoisovalerate dehydrogenase E1 component subunit alpha: BckdhA (128698247); 2-oxoisovalerate dehydrogenase E1 component subunit beta: BckdhB (128690281); dihydrolipoyl dehydrogenase: 128687368; 2-oxoisovalerate dehydrogenase E2 component (dihydrolipoyl transacylase): Dbct (128700053).
  2-Oxobutanoate <=> (S)-2-Aminobutanoate. (S)-2-Aminobutanoate + 2-Oxoglutarate <=> 2-Oxobutanoate + L-Glutamate (R10991, EC 2.6.1.42). Catalysed by branched-chain amino acid aminotransferase: Bcat.
  2-Oxobutanoate <=> (S)-2-Aminobutanoate. L-Alanine + 2-Oxobutanoate <=> Pyruvate + (S)-2-Aminobutanoate (R10992, EC 2.6.1.44). Catalysed by alanine-glyoxylate transaminase / (R)-3-amino-2-methylpropionate-pyruvate transaminase: 128690106.
  (S)-3-Methyl-2-oxopentanoic acid => (S)-2-Methylbutanoyl-CoA. (S)-3-Methyl-2-oxopentanoic acid + CoA + NAD+ <=> (S)-2-Methylbutanoyl-CoA + CO2 + NADH + H+ (R03171, EC 1.2.1.25). Catalysed by 2-oxoisovalerate dehydrogenase E1 component subunit alpha: BckdhA; 2-oxoisovalerate dehydrogenase E1 component subunit beta: BckdhB; dihydrolipoyl dehydrogenase: 128687368; 2-oxoisovalerate dehydrogenase E2 component (dihydrolipoyl transacylase): Dbct.
  Oxaloacetate <=> L-Aspartate. L-Aspartate + 2-Oxoglutarate <=> Oxaloacetate + L-Glutamate (R00355, EC 2.6.1.1). Catalysed by aspartate aminotransferase, cytoplasmic: Got1; aspartate aminotransferase, mitochondrial: Got2.
  4-Methyl-2-oxopentanoate <=> L-Leucine. L-Leucine + 2-Oxoglutarate <=> 4-Methyl-2-oxopentanoate + L-Glutamate (R01090, EC 2.6.1.42). Catalysed by branched-chain amino acid aminotransferase: Bcat.
  4-Methyl-2-oxopentanoate => 3-Methylbutanoyl-CoA. 4-Methyl-2-oxopentanoate + CoA + NAD+ <=> 3-Methylbutanoyl-CoA + CO2 + NADH + H+ (R01651, EC 1.2.1.25). Catalysed by 2-oxoisovalerate dehydrogenase E1 component subunit alpha: BckdhA; 2-oxoisovalerate dehydrogenase E1 component subunit beta: BckdhB; dihydrolipoyl dehydrogenase: 128687368; 2-oxoisovalerate dehydrogenase E2 component (dihydrolipoyl transacylase): Dbct.
  L-Alanine <=> Pyruvate. L-Alanine + Glyoxylate <=> Pyruvate + Glycine (R00369, EC 2.6.1.44). Catalysed by alanine-glyoxylate transaminase / (R)-3-amino-2-methylpropionate-pyruvate transaminase: 128690106; alanine-glyoxylate transaminase / serine-glyoxylate transaminase / serine-pyruvate transaminase: Agxt (128696343).
  Links 2-Oxo-5-methylthiopentanoic acid and Homomethionine. 2-Oxo-5-methylthiopentanoic acid + L-Amino acid <=> Homomethionine + 2-Oxo acid (R08622, EC 2.6.1.-). Catalysed by branched-chain amino acid aminotransferase: Bcat.
  Links 2-Oxo-6-methylthiohexanoic acid and Dihomomethionine. 2-Oxo-6-methylthiohexanoic acid + L-Amino acid <=> Dihomomethionine + 2-Oxo acid (R08626, EC 2.6.1.-). Catalysed by branched-chain amino acid aminotransferase: Bcat.

Name of this pathway: 2-Oxocarboxylic acid metabolism - Cherax quadricarinatus (Australian red claw crayfish)
KEGG pathway cqd01210
Class: Pathway map

[Modules complete in this genome]
  Citrate cycle, first carbon oxidation, oxaloacetate => 2-oxoglutarate (M00010)
  Pyruvate oxidation, pyruvate => acetyl-CoA (M00307)
